Pathway: Metabolic pathways - Corynebacterium pseudotuberculosis 3/99-5 (part 1 of 5)
KEGG pathway cpl01100
Organism: Corynebacterium pseudotuberculosis 3/99-5 (Prokaryotes > Bacteria > Actinomycetota > Corynebacterium)
Projected from a reference pathway through KEGG orthologs, so not all of it need apply to this organism.
Class: Pathway map

## Fatty acid biosynthesis, elongation (module M00083, complete in this genome)
(1) Acetyl-[acyl-carrier protein] + Malonyl-[acyl-carrier protein] <=> Acetoacetyl-[acp]. Acetyl-[acyl-carrier protein] + Malonyl-[acyl-carrier protein] <=> Acetoacetyl-[acp] + CO2 + Acyl-carrier protein (R04355, EC 2.3.1.-). Catalysed by fatty acid synthase, bacteria type: fas (Cp3995_1688).
(2) Acetoacetyl-[acp] <=> (3R)-3-Hydroxybutanoyl-[acyl-carrier protein]. (3R)-3-Hydroxybutanoyl-[acyl-carrier protein] + NADP+ <=> Acetoacetyl-[acp] + NADPH + H+ (R04533, EC 2.3.1.-). Catalysed by fatty acid synthase, bacteria type: fas.
(3) (3R)-3-Hydroxybutanoyl-[acyl-carrier protein] <=> But-2-enoyl-[acyl-carrier protein]. (3R)-3-Hydroxybutanoyl-[acyl-carrier protein] <=> But-2-enoyl-[acyl-carrier protein] + H2O (R04428, EC 2.3.1.-). Catalysed by fatty acid synthase, bacteria type: fas.
(4) But-2-enoyl-[acyl-carrier protein] <=> Butyryl-[acp]. Butyryl-[acp] + NAD+ <=> But-2-enoyl-[acyl-carrier protein] + NADH + H+ (R04429, EC 2.3.1.-). Catalysed by fatty acid synthase, bacteria type: fas.
(5) Butyryl-[acp] + Malonyl-[acyl-carrier protein] <=> 3-Oxohexanoyl-[acp]. Butyryl-[acp] + Malonyl-[acyl-carrier protein] <=> 3-Oxohexanoyl-[acp] + CO2 + Acyl-carrier protein (R04952, EC 2.3.1.-). Catalysed by fatty acid synthase, bacteria type: fas.
(6) 3-Oxohexanoyl-[acp] <=> (3R)-3-Hydroxyhexanoyl-[acyl-carrier protein]. (3R)-3-Hydroxyhexanoyl-[acyl-carrier protein] + NADP+ <=> 3-Oxohexanoyl-[acp] + NADPH + H+ (R04953, EC 2.3.1.-). Catalysed by fatty acid synthase, bacteria type: fas.
(7) (3R)-3-Hydroxyhexanoyl-[acyl-carrier protein] <=> trans-Hex-2-enoyl-[acp]. (3R)-3-Hydroxyhexanoyl-[acyl-carrier protein] <=> trans-Hex-2-enoyl-[acp] + H2O (R04954, EC 2.3.1.-). Catalysed by fatty acid synthase, bacteria type: fas.
(8) trans-Hex-2-enoyl-[acp] <=> Hexanoyl-[acp]. Hexanoyl-[acp] + NAD+ <=> trans-Hex-2-enoyl-[acp] + NADH + H+ (R04955, EC 2.3.1.-). Catalysed by fatty acid synthase, bacteria type: fas.
(9) Hexanoyl-[acp] + Malonyl-[acyl-carrier protein] <=> 3-Oxooctanoyl-[acp]. Hexanoyl-[acp] + Malonyl-[acyl-carrier protein] <=> 3-Oxooctanoyl-[acp] + CO2 + Acyl-carrier protein (R04957, EC 2.3.1.-). Catalysed by fatty acid synthase, bacteria type: fas.
(10) 3-Oxooctanoyl-[acp] <=> (3R)-3-Hydroxyoctanoyl-[acyl-carrier protein]. (3R)-3-Hydroxyoctanoyl-[acyl-carrier protein] + NADP+ <=> 3-Oxooctanoyl-[acp] + NADPH + H+ (R04536, EC 2.3.1.-). Catalysed by fatty acid synthase, bacteria type: fas.
(11) (3R)-3-Hydroxyoctanoyl-[acyl-carrier protein] <=> trans-Oct-2-enoyl-[acp]. (3R)-3-Hydroxyoctanoyl-[acyl-carrier protein] <=> trans-Oct-2-enoyl-[acp] + H2O (R04537, EC 2.3.1.-). Catalysed by fatty acid synthase, bacteria type: fas.
(12) trans-Oct-2-enoyl-[acp] <=> Octanoyl-[acp]. Octanoyl-[acp] + NAD+ <=> trans-Oct-2-enoyl-[acp] + NADH + H+ (R04958, EC 2.3.1.-). Catalysed by fatty acid synthase, bacteria type: fas.
(13) Octanoyl-[acp] + Malonyl-[acyl-carrier protein] <=> 3-Oxodecanoyl-[acp]. Octanoyl-[acp] + Malonyl-[acyl-carrier protein] <=> 3-Oxodecanoyl-[acp] + CO2 + Acyl-carrier protein (R04960, EC 2.3.1.-). Catalysed by fatty acid synthase, bacteria type: fas.
(14) 3-Oxodecanoyl-[acp] <=> (3R)-3-Hydroxydecanoyl-[acyl-carrier protein]. (3R)-3-Hydroxydecanoyl-[acyl-carrier protein] + NADP+ <=> 3-Oxodecanoyl-[acp] + NADPH (R04534, EC 2.3.1.-). Catalysed by fatty acid synthase, bacteria type: fas.
(15) (3R)-3-Hydroxydecanoyl-[acyl-carrier protein] <=> trans-Dec-2-enoyl-[acp]. (3R)-3-Hydroxydecanoyl-[acyl-carrier protein] <=> trans-Dec-2-enoyl-[acp] + H2O (R04535, EC 2.3.1.-). Catalysed by fatty acid synthase, bacteria type: fas.
(16) trans-Dec-2-enoyl-[acp] <=> Decanoyl-[acp]. Decanoyl-[acp] + NAD+ <=> trans-Dec-2-enoyl-[acp] + NADH + H+ (R04961, EC 2.3.1.-). Catalysed by fatty acid synthase, bacteria type: fas.
(17) Decanoyl-[acp] + Malonyl-[acyl-carrier protein] <=> 3-Oxododecanoyl-[acp]. Decanoyl-[acp] + Malonyl-[acyl-carrier protein] <=> 3-Oxododecanoyl-[acp] + CO2 + Acyl-carrier protein (R04963, EC 2.3.1.-). Catalysed by fatty acid synthase, bacteria type: fas.
(18) 3-Oxododecanoyl-[acp] <=> (3R)-3-Hydroxydodecanoyl-[acyl-carrier protein]. (3R)-3-Hydroxydodecanoyl-[acyl-carrier protein] + NADP+ <=> 3-Oxododecanoyl-[acp] + NADPH + H+ (R04964, EC 2.3.1.-). Catalysed by fatty acid synthase, bacteria type: fas.
(19) (3R)-3-Hydroxydodecanoyl-[acyl-carrier protein] <=> trans-Dodec-2-enoyl-[acp]. (3R)-3-Hydroxydodecanoyl-[acyl-carrier protein] <=> trans-Dodec-2-enoyl-[acp] + H2O (R04965, EC 2.3.1.-). Catalysed by fatty acid synthase, bacteria type: fas.
(20) trans-Dodec-2-enoyl-[acp] <=> Dodecanoyl-[acyl-carrier protein]. Dodecanoyl-[acyl-carrier protein] + NAD+ <=> trans-Dodec-2-enoyl-[acp] + NADH + H+ (R04724, EC 2.3.1.-). Catalysed by fatty acid synthase, bacteria type: fas.
(21) Dodecanoyl-[acyl-carrier protein] + Malonyl-[acyl-carrier protein] <=> 3-Oxotetradecanoyl-[acp]. Dodecanoyl-[acyl-carrier protein] + Malonyl-[acyl-carrier protein] <=> 3-Oxotetradecanoyl-[acp] + CO2 + Acyl-carrier protein (R04726, EC 2.3.1.-). Catalysed by fatty acid synthase, bacteria type: fas.
(22) 3-Oxotetradecanoyl-[acp] <=> (3R)-3-Hydroxytetradecanoyl-[acyl-carrier protein]. (3R)-3-Hydroxytetradecanoyl-[acyl-carrier protein] + NADP+ <=> 3-Oxotetradecanoyl-[acp] + NADPH + H+ (R04566, EC 2.3.1.-). Catalysed by fatty acid synthase, bacteria type: fas.
(23) (3R)-3-Hydroxytetradecanoyl-[acyl-carrier protein] <=> trans-Tetradec-2-enoyl-[acp]. (3R)-3-Hydroxytetradecanoyl-[acyl-carrier protein] <=> trans-Tetradec-2-enoyl-[acp] + H2O (R04568, EC 2.3.1.-). Catalysed by fatty acid synthase, bacteria type: fas.
(24) trans-Tetradec-2-enoyl-[acp] <=> Tetradecanoyl-[acp]. Tetradecanoyl-[acp] + NAD+ <=> trans-Tetradec-2-enoyl-[acp] + NADH + H+ (R04966, EC 2.3.1.-). Catalysed by fatty acid synthase, bacteria type: fas.
(25) Tetradecanoyl-[acp] + Malonyl-[acyl-carrier protein] <=> 3-Oxohexadecanoyl-[acp]. Tetradecanoyl-[acp] + Malonyl-[acyl-carrier protein] <=> 3-Oxohexadecanoyl-[acp] + CO2 + Acyl-carrier protein (R04968, EC 2.3.1.-). Catalysed by fatty acid synthase, bacteria type: fas.
(26) 3-Oxohexadecanoyl-[acp] <=> (3R)-3-Hydroxypalmitoyl-[acyl-carrier protein]. (3R)-3-Hydroxypalmitoyl-[acyl-carrier protein] + NADP+ <=> 3-Oxohexadecanoyl-[acp] + NADPH + H+ (R04543, EC 2.3.1.-). Catalysed by fatty acid synthase, bacteria type: fas.
(27) (3R)-3-Hydroxypalmitoyl-[acyl-carrier protein] <=> trans-Hexadec-2-enoyl-[acp]. (3R)-3-Hydroxypalmitoyl-[acyl-carrier protein] <=> trans-Hexadec-2-enoyl-[acp] + H2O (R04544, EC 2.3.1.-). Catalysed by fatty acid synthase, bacteria type: fas.
(28) trans-Hexadec-2-enoyl-[acp] <=> Hexadecanoyl-[acp]. Hexadecanoyl-[acp] + NAD+ <=> trans-Hexadec-2-enoyl-[acp] + NADH + H+ (R04969, EC 2.3.1.-). Catalysed by fatty acid synthase, bacteria type: fas.

## Citrate cycle (TCA cycle, Krebs cycle) (module M00009, complete in this genome)
(1) Acetyl-CoA + Oxaloacetate <=> Citrate. Citrate + CoA <=> Acetyl-CoA + H2O + Oxaloacetate (R00351, EC 2.3.3.1). Catalysed by citrate synthase: gltA (Cp3995_0614).
(2) Citrate <=> Isocitrate. Citrate <=> cis-Aconitate + H2O (R01325, EC 4.2.1.3). Catalysed by aconitate hydratase A / 2-methylisocitrate dehydratase: acnA (Cp3995_1101). Then: Isocitrate <=> cis-Aconitate + H2O (R01900, EC 4.2.1.3). Catalysed by aconitate hydratase A / 2-methylisocitrate dehydratase: acnA. Alternatively: Citrate <=> Isocitrate (R01324, EC 4.2.1.3). Catalysed by aconitate hydratase A / 2-methylisocitrate dehydratase: acnA.
(3) Isocitrate <=> 2-Oxoglutarate. Isocitrate + NADP+ <=> Oxalosuccinate + NADPH + H+ (R01899, EC 1.1.1.42). Catalysed by isocitrate dehydrogenase: icd (Cp3995_0464). Then: Oxalosuccinate <=> 2-Oxoglutarate + CO2 (R00268, EC 1.1.1.42). Catalysed by isocitrate dehydrogenase: icd. Alternatively: Isocitrate + NADP+ <=> 2-Oxoglutarate + CO2 + NADPH + H+ (R00267, EC 1.1.1.42). Catalysed by isocitrate dehydrogenase: icd.
(4) 2-Oxoglutarate + Enzyme N6-(lipoyl)lysine => [Dihydrolipoyllysine-residue succinyltransferase] S-succinyldihydrolipoyllysine. 2-Oxoglutarate + Thiamin diphosphate <=> 3-Carboxy-1-hydroxypropyl-ThPP + CO2 (R00621, EC 1.2.4.2). Catalysed by multifunctional 2-oxoglutarate metabolism enzyme: odhA (Cp3995_0810). Then: 3-Carboxy-1-hydroxypropyl-ThPP + Enzyme N6-(lipoyl)lysine <=> [Dihydrolipoyllysine-residue succinyltransferase] S-succinyldihydrolipoyllysine + Thiamin diphosphate (R03316, EC 1.2.4.2). Catalysed by multifunctional 2-oxoglutarate metabolism enzyme: odhA. Alternatively: 2-Oxoglutarate + Enzyme N6-(lipoyl)lysine <=> [Dihydrolipoyllysine-residue succinyltransferase] S-succinyldihydrolipoyllysine + CO2 (R01700, EC 1.2.4.2). Catalysed by multifunctional 2-oxoglutarate metabolism enzyme: odhA.
(5) [Dihydrolipoyllysine-residue succinyltransferase] S-succinyldihydrolipoyllysine => Succinyl-CoA + Enzyme N6-(dihydrolipoyl)lysine. Succinyl-CoA + Enzyme N6-(dihydrolipoyl)lysine <=> CoA + [Dihydrolipoyllysine-residue succinyltransferase] S-succinyldihydrolipoyllysine (R02570, EC 2.3.1.61). Catalysed by multifunctional 2-oxoglutarate metabolism enzyme: odhA.
(6) Enzyme N6-(dihydrolipoyl)lysine <=> Enzyme N6-(lipoyl)lysine. Enzyme N6-(dihydrolipoyl)lysine + NAD+ <=> Enzyme N6-(lipoyl)lysine + NADH + H+ (R07618, EC 1.8.1.4). Catalysed by dihydrolipoyl dehydrogenase: lpd (Cp3995_0242).
(7) Succinyl-CoA <=> Succinate. Succinyl-CoA + Acetate <=> Acetyl-CoA + Succinate (R10343, EC 2.8.3.18). Catalysed by succinyl-CoA:acetate CoA-transferase: cat1 (Cp3995_1755).
(8) Succinate <=> Fumarate. Quinone + Succinate <=> Hydroquinone + Fumarate (R02164, EC 1.3.5.1). Catalysed by succinate dehydrogenase flavoprotein subunit: sdhA (Cp3995_0245); succinate dehydrogenase iron-sulfur subunit: sdhB (Cp3995_0246); succinate dehydrogenase cytochrome b subunit: sdhC (Cp3995_0244).
(9) Fumarate <=> (S)-Malate. (S)-Malate <=> Fumarate + H2O (R01082, EC 4.2.1.2). Catalysed by fumarate hydratase, class II: fumC (Cp3995_0749).
(10) (S)-Malate <=> Oxaloacetate. (S)-Malate + NAD+ <=> Oxaloacetate + NADH + H+ (R00342, EC 1.1.1.37). Catalysed by malate dehydrogenase: mdh (Cp3995_1635). Alternatively: (S)-Malate + Quinone <=> Oxaloacetate + Hydroquinone (R00361, EC 1.1.5.4). Catalysed by malate dehydrogenase (quinone): mqo (Cp3995_1327).

## De novo purine biosynthesis, PRPP + glutamine => IMP (module M00048, complete in this genome)
(1) 5-Phospho-alpha-D-ribose 1-diphosphate + L-Glutamine <=> 5-Phosphoribosylamine. 5-Phosphoribosylamine + Diphosphate + L-Glutamate <=> L-Glutamine + 5-Phospho-alpha-D-ribose 1-diphosphate + H2O (R01072, EC 2.4.2.14). Catalysed by amidophosphoribosyltransferase: purF (Cp3995_1771).
(2) 5-Phosphoribosylamine <=> 5'-Phosphoribosylglycinamide. ATP + 5-Phosphoribosylamine + Glycine <=> ADP + Orthophosphate + 5'-Phosphoribosylglycinamide (R04144, EC 6.3.4.13). Catalysed by phosphoribosylamine---glycine ligase: purD (Cp3995_1786).
(3) 5'-Phosphoribosylglycinamide <=> 5'-Phosphoribosyl-N-formylglycinamide. 10-Formyltetrahydrofolate + 5'-Phosphoribosylglycinamide <=> Tetrahydrofolate + 5'-Phosphoribosyl-N-formylglycinamide (R04325, EC 2.1.2.2). Catalysed by phosphoribosylglycinamide formyltransferase 1: purN (Cp3995_0655). Alternatively: Formate + ATP + 5'-Phosphoribosylglycinamide <=> ADP + Orthophosphate + 5'-Phosphoribosyl-N-formylglycinamide (R06974, EC 6.3.1.21). Catalysed by phosphoribosylglycinamide formyltransferase 2: purT (Cp3995_1887).
(4) 5'-Phosphoribosyl-N-formylglycinamide <=> 2-(Formamido)-N1-(5'-phosphoribosyl)acetamidine. ATP + 5'-Phosphoribosyl-N-formylglycinamide + L-Glutamine + H2O <=> ADP + Orthophosphate + 2-(Formamido)-N1-(5'-phosphoribosyl)acetamidine + L-Glutamate (R04463, EC 6.3.5.3). Catalysed by phosphoribosylformylglycinamidine synthase subunit PurS: purS (Cp3995_1778); phosphoribosylformylglycinamidine synthase subunit PurQ / glutaminase: purQ (Cp3995_1777); phosphoribosylformylglycinamidine synthase subunit PurL: purL (Cp3995_1776).
(5) 2-(Formamido)-N1-(5'-phosphoribosyl)acetamidine <=> Aminoimidazole ribotide. ATP + 2-(Formamido)-N1-(5'-phosphoribosyl)acetamidine <=> ADP + Orthophosphate + Aminoimidazole ribotide (R04208, EC 6.3.3.1). Catalysed by phosphoribosylformylglycinamidine cyclo-ligase: purM (Cp3995_1770).
(6) Aminoimidazole ribotide <=> 5-Carboxyamino-1-(5-phospho-D-ribosyl)imidazole. ATP + Aminoimidazole ribotide + HCO3- <=> ADP + Orthophosphate + 5-Carboxyamino-1-(5-phospho-D-ribosyl)imidazole (R07404, EC 6.3.4.18). Catalysed by 5-(carboxyamino)imidazole ribonucleotide synthase: purK (Cp3995_0499).
(7) 5-Carboxyamino-1-(5-phospho-D-ribosyl)imidazole <=> 1-(5-Phospho-D-ribosyl)-5-amino-4-imidazolecarboxylate (R07405, EC 5.4.99.18). Catalysed by 5-(carboxyamino)imidazole ribonucleotide mutase: purE (Cp3995_0500).
(8) 1-(5-Phospho-D-ribosyl)-5-amino-4-imidazolecarboxylate <=> 1-(5'-Phosphoribosyl)-5-amino-4-(N-succinocarboxamide)-imidazole. ATP + 1-(5-Phospho-D-ribosyl)-5-amino-4-imidazolecarboxylate + L-Aspartate <=> ADP + Orthophosphate + 1-(5'-Phosphoribosyl)-5-amino-4-(N-succinocarboxamide)-imidazole (R04591, EC 6.3.2.6). Catalysed by phosphoribosylaminoimidazole-succinocarboxamide synthase: purC (Cp3995_1782).
(9) 1-(5'-Phosphoribosyl)-5-amino-4-(N-succinocarboxamide)-imidazole <=> 1-(5'-Phosphoribosyl)-5-amino-4-imidazolecarboxamide. 1-(5'-Phosphoribosyl)-5-amino-4-(N-succinocarboxamide)-imidazole <=> Fumarate + 1-(5'-Phosphoribosyl)-5-amino-4-imidazolecarboxamide (R04559, EC 4.3.2.2). Catalysed by adenylosuccinate lyase: purB (Cp3995_1783).
(10) 1-(5'-Phosphoribosyl)-5-amino-4-imidazolecarboxamide <=> 1-(5'-Phosphoribosyl)-5-formamido-4-imidazolecarboxamide. 10-Formyltetrahydrofolate + 1-(5'-Phosphoribosyl)-5-amino-4-imidazolecarboxamide <=> Tetrahydrofolate + 1-(5'-Phosphoribosyl)-5-formamido-4-imidazolecarboxamide (R04560, EC 2.1.2.3). Catalysed by phosphoribosylaminoimidazolecarboxamide formyltransferase / IMP cyclohydrolase: purH (Cp3995_0656).
(11) 1-(5'-Phosphoribosyl)-5-formamido-4-imidazolecarboxamide <=> IMP. IMP + H2O <=> 1-(5'-Phosphoribosyl)-5-formamido-4-imidazolecarboxamide (R01127, EC 3.5.4.10). Catalysed by phosphoribosylaminoimidazolecarboxamide formyltransferase / IMP cyclohydrolase: purH.

## Pentose phosphate pathway (Pentose phosphate cycle) (module M00004, complete in this genome)
(1) beta-D-Glucose 6-phosphate <=> D-Glucono-1,5-lactone 6-phosphate. beta-D-Glucose 6-phosphate + NADP+ <=> D-Glucono-1,5-lactone 6-phosphate + NADPH + H+ (R02736, EC 1.1.1.363, 1.1.1.49). Catalysed by glucose-6-phosphate 1-dehydrogenase: zwf (Cp3995_1124). Alternatively: beta-D-Glucose 6-phosphate + NAD+ <=> D-Glucono-1,5-lactone 6-phosphate + NADH + H+ (R10907, EC 1.1.1.363). Catalysed by glucose-6-phosphate 1-dehydrogenase: zwf.
(2) D-Glucono-1,5-lactone 6-phosphate <=> 6-Phospho-D-gluconate. D-Glucono-1,5-lactone 6-phosphate + H2O <=> 6-Phospho-D-gluconate (R02035, EC 3.1.1.31). Catalysed by 6-phosphogluconolactonase: pgl (Cp3995_1126).
(3) 6-Phospho-D-gluconate <=> D-Ribulose 5-phosphate. 6-Phospho-D-gluconate + NADP+ <=> D-Ribulose 5-phosphate + CO2 + NADPH + H+ (R01528, EC 1.1.1.44). Catalysed by 6-phosphogluconate dehydrogenase: gnd (Cp3995_1028). Alternatively: 6-Phospho-D-gluconate + NAD+ <=> D-Ribulose 5-phosphate + CO2 + NADH + H+ (R10221, EC 1.1.1.343). Catalysed by 6-phosphogluconate dehydrogenase: gnd.
(4) D-Ribulose 5-phosphate <=> D-Xylulose 5-phosphate (R01529, EC 5.1.3.1). Catalysed by ribulose-phosphate 3-epimerase: rpe (Cp3995_1141).
(5) From the product of step 3: D-Ribulose 5-phosphate <=> D-Ribose 5-phosphate. D-Ribose 5-phosphate <=> D-Ribulose 5-phosphate (R01056, EC 5.3.1.6). Catalysed by ribose 5-phosphate isomerase B: rpiB (Cp3995_1646).
(6) D-Ribose 5-phosphate + D-Xylulose 5-phosphate <=> Sedoheptulose 7-phosphate + D-Glyceraldehyde 3-phosphate. Sedoheptulose 7-phosphate + D-Glyceraldehyde 3-phosphate <=> D-Ribose 5-phosphate + D-Xylulose 5-phosphate (R01641, EC 2.2.1.1). Catalysed by transketolase: tkt (Cp3995_1122).
(7) Sedoheptulose 7-phosphate + D-Glyceraldehyde 3-phosphate <=> D-Erythrose 4-phosphate + D-Fructose 6-phosphate (R08575, EC 2.2.1.2). Catalysed by transaldolase: tal (Cp3995_1123).
(8) D-Erythrose 4-phosphate + D-Xylulose 5-phosphate <=> D-Fructose 6-phosphate + D-Glyceraldehyde 3-phosphate. D-Fructose 6-phosphate + D-Glyceraldehyde 3-phosphate <=> D-Erythrose 4-phosphate + D-Xylulose 5-phosphate (R01067, EC 2.2.1.1). Catalysed by transketolase: tkt.
(9) D-Fructose 6-phosphate <=> alpha-D-Glucose 6-phosphate. alpha-D-Glucose 6-phosphate <=> D-Fructose 6-phosphate (R13199, EC 5.3.1.9). Catalysed by glucose-6-phosphate isomerase: pgi (Cp3995_0649).
(10) alpha-D-Glucose 6-phosphate <=> beta-D-Glucose 6-phosphate (R02739, EC 5.3.1.9). Catalysed by glucose-6-phosphate isomerase: pgi.

## Glycolysis (Embden-Meyerhof pathway), glucose => pyruvate (module M00001, complete in this genome)
(1) alpha-D-Glucose <=> alpha-D-Glucose 6-phosphate. ATP + alpha-D-Glucose <=> ADP + alpha-D-Glucose 6-phosphate (R01786, EC 2.7.1.2). Catalysed by glucokinase: glk (Cp3995_1455), nanK (Cp3995_2128). Alternatively: Polyphosphate + alpha-D-Glucose <=> Polyphosphate + alpha-D-Glucose 6-phosphate (R02189, EC 2.7.1.63). Catalysed by polyphosphate glucokinase: ppgK (Cp3995_1234).
(2) alpha-D-Glucose 6-phosphate <=> D-Fructose 6-phosphate. Reaction R13199 (pgi), as in step 9 of module M00004.
(3) D-Fructose 6-phosphate <=> D-Fructose 1,6-bisphosphate. ATP + D-Fructose 6-phosphate <=> ADP + D-Fructose 1,6-bisphosphate (R00756, EC 2.7.1.11). Catalysed by ATP-dependent phosphofructokinase / diphosphate-dependent phosphofructokinase: pfkA (Cp3995_0893).
(4) D-Fructose 1,6-bisphosphate <=> Glycerone phosphate + D-Glyceraldehyde 3-phosphate (R01068, EC 4.1.2.13). Catalysed by fructose-bisphosphate aldolase, class II: fbaA (Cp3995_1911).
(5) Glycerone phosphate <=> D-Glyceraldehyde 3-phosphate. D-Glyceraldehyde 3-phosphate <=> Glycerone phosphate (R01015, EC 5.3.1.1). Catalysed by triosephosphate isomerase (TIM): tpiA (Cp3995_1129).
(6) D-Glyceraldehyde 3-phosphate <=> 3-Phospho-D-glyceroyl phosphate. D-Glyceraldehyde 3-phosphate + Orthophosphate + NAD+ <=> 3-Phospho-D-glyceroyl phosphate + NADH + H+ (R01061, EC 1.2.1.12). Catalysed by glyceraldehyde 3-phosphate dehydrogenase (phosphorylating): gapA (Cp3995_0704), gap (Cp3995_1131).
(7) 3-Phospho-D-glyceroyl phosphate <=> 3-Phospho-D-glycerate. ATP + 3-Phospho-D-glycerate <=> ADP + 3-Phospho-D-glyceroyl phosphate (R01512, EC 2.7.2.3). Catalysed by phosphoglycerate kinase: pgk (Cp3995_1130).
(8) 3-Phospho-D-glycerate <=> 2-Phospho-D-glycerate. 2-Phospho-D-glycerate <=> 3-Phospho-D-glycerate (R01518, EC 5.4.2.11). Catalysed by 2,3-bisphosphoglycerate-dependent phosphoglycerate mutase: gpmA (Cp3995_0260).
(9) 2-Phospho-D-glycerate <=> Phosphoenolpyruvate. 2-Phospho-D-glycerate <=> Phosphoenolpyruvate + H2O (R00658, EC 4.2.1.11). Catalysed by enolase 1/2/3: eno (Cp3995_0725).
(10) Phosphoenolpyruvate <=> Pyruvate. ATP + Pyruvate <=> ADP + Phosphoenolpyruvate (R00200, EC 2.7.1.40). Catalysed by pyruvate kinase: pyk (Cp3995_1385).

## Histidine biosynthesis, PRPP => histidine (module M00026, complete in this genome)
(1) 5-Phospho-alpha-D-ribose 1-diphosphate <=> 1-(5-Phospho-D-ribosyl)-ATP. 1-(5-Phospho-D-ribosyl)-ATP + Diphosphate <=> ATP + 5-Phospho-alpha-D-ribose 1-diphosphate (R01071, EC 2.4.2.17). Catalysed by ATP phosphoribosyltransferase: hisG (Cp3995_1069).
(2) 1-(5-Phospho-D-ribosyl)-ATP <=> Phosphoribosyl-AMP. 1-(5-Phospho-D-ribosyl)-ATP + H2O <=> Phosphoribosyl-AMP + Diphosphate (R04035, EC 3.6.1.31). Catalysed by phosphoribosyl-ATP pyrophosphohydrolase: hisE (Cp3995_1070).
(3) Phosphoribosyl-AMP <=> 5-(5-Phospho-D-ribosylaminoformimino)-1-(5-phosphoribosyl)-imidazole-4-carboxamide. Phosphoribosyl-AMP + H2O <=> 5-(5-Phospho-D-ribosylaminoformimino)-1-(5-phosphoribosyl)-imidazole-4-carboxamide (R04037, EC 3.5.4.19). Catalysed by phosphoribosyl-AMP cyclohydrolase: hisI (Cp3995_1389).
(4) 5-(5-Phospho-D-ribosylaminoformimino)-1-(5-phosphoribosyl)-imidazole-4-carboxamide <=> N-(5'-Phospho-D-1'-ribulosylformimino)-5-amino-1-(5''-phospho-D-ribosyl)-4-imidazolecarboxamide (R04640, EC 5.3.1.16). Catalysed by phosphoribosyl isomerase A: hisA (Cp3995_1392).
(5) N-(5'-Phospho-D-1'-ribulosylformimino)-5-amino-1-(5''-phospho-D-ribosyl)-4-imidazolecarboxamide <=> D-erythro-1-(Imidazol-4-yl)glycerol 3-phosphate. N-(5'-Phospho-D-1'-ribulosylformimino)-5-amino-1-(5''-phospho-D-ribosyl)-4-imidazolecarboxamide + L-Glutamine <=> D-erythro-1-(Imidazol-4-yl)glycerol 3-phosphate + 1-(5'-Phosphoribosyl)-5-amino-4-imidazolecarboxamide + L-Glutamate (R04558, EC 4.3.2.10). Catalysed by imidazole glycerol-phosphate synthase subunit HisF: hisF (Cp3995_1390); imidazole glycerol-phosphate synthase subunit HisH: hisH (Cp3995_1393).
(6) D-erythro-1-(Imidazol-4-yl)glycerol 3-phosphate <=> 3-(Imidazol-4-yl)-2-oxopropyl phosphate. D-erythro-1-(Imidazol-4-yl)glycerol 3-phosphate <=> 3-(Imidazol-4-yl)-2-oxopropyl phosphate + H2O (R03457, EC 4.2.1.19). Catalysed by imidazoleglycerol-phosphate dehydratase: hisB (Cp3995_1396).
(7) 3-(Imidazol-4-yl)-2-oxopropyl phosphate <=> L-Histidinol phosphate. L-Histidinol phosphate + 2-Oxoglutarate <=> 3-(Imidazol-4-yl)-2-oxopropyl phosphate + L-Glutamate (R03243, EC 2.6.1.9). Catalysed by histidinol-phosphate aminotransferase: pat (Cp3995_0123), hisC (Cp3995_1397), cobC (Cp3995_1533).
(8) L-Histidinol phosphate <=> L-Histidinol. L-Histidinol phosphate + H2O <=> L-Histidinol + Orthophosphate (R03013, EC 3.1.3.15). Catalysed by histidinol-phosphatase: hisN (Cp3995_0582).
(9) L-Histidinol <=> L-Histidinal. L-Histidinol + NAD+ <=> L-Histidinal + NADH + H+ (R03012, EC 1.1.1.23). Catalysed by histidinol dehydrogenase: hisD (Cp3995_1398).
(10) L-Histidinal <=> L-Histidine. L-Histidinal + H2O + NAD+ <=> L-Histidine + NADH + H+ (R01163, EC 1.1.1.23). Catalysed by histidinol dehydrogenase: hisD.

## Lysine biosynthesis, succinyl-DAP pathway, aspartate => lysine (module M00016, complete in this genome)
(1) L-Aspartate <=> 4-Phospho-L-aspartate. ATP + L-Aspartate <=> ADP + 4-Phospho-L-aspartate (R00480, EC 2.7.2.4). Catalysed by aspartate kinase: lysC (Cp3995_0172).
(2) 4-Phospho-L-aspartate <=> L-Aspartate 4-semialdehyde. L-Aspartate 4-semialdehyde + Orthophosphate + NADP+ <=> 4-Phospho-L-aspartate + NADPH + H+ (R02291, EC 1.2.1.11). Catalysed by aspartate-semialdehyde dehydrogenase: asd (Cp3995_0175).
(3) L-Aspartate 4-semialdehyde <=> (2S,4S)-4-Hydroxy-2,3,4,5-tetrahydrodipicolinate. L-Aspartate 4-semialdehyde + Pyruvate <=> (2S,4S)-4-Hydroxy-2,3,4,5-tetrahydrodipicolinate + H2O (R10147, EC 4.3.3.7). Catalysed by 4-hydroxy-tetrahydrodipicolinate synthase: dapA (Cp3995_1297), dapA1 (Cp3995_1678), nanL (Cp3995_2134).
(4) (2S,4S)-4-Hydroxy-2,3,4,5-tetrahydrodipicolinate <=> 2,3,4,5-Tetrahydrodipicolinate. 2,3,4,5-Tetrahydrodipicolinate + NAD+ + H2O <=> (2S,4S)-4-Hydroxy-2,3,4,5-tetrahydrodipicolinate + NADH + H+ (R04198, EC 1.17.1.8). Catalysed by 4-hydroxy-tetrahydrodipicolinate reductase: dapB (Cp3995_1300). Alternatively: 2,3,4,5-Tetrahydrodipicolinate + NADP+ + H2O <=> (2S,4S)-4-Hydroxy-2,3,4,5-tetrahydrodipicolinate + NADPH + H+ (R04199, EC 1.17.1.8). Catalysed by 4-hydroxy-tetrahydrodipicolinate reductase: dapB.
(5) 2,3,4,5-Tetrahydrodipicolinate <=> N-Succinyl-2-L-amino-6-oxoheptanedioate. Succinyl-CoA + 2,3,4,5-Tetrahydrodipicolinate + H2O <=> CoA + N-Succinyl-2-L-amino-6-oxoheptanedioate (R04365, EC 2.3.1.117). Catalysed by 2,3,4,5-tetrahydropyridine-2,6-dicarboxylate N-succinyltransferase: dapD (Cp3995_0788), dapD1 (Cp3995_0790).
(6) N-Succinyl-2-L-amino-6-oxoheptanedioate <=> N-Succinyl-LL-2,6-diaminoheptanedioate. N-Succinyl-LL-2,6-diaminoheptanedioate + 2-Oxoglutarate <=> N-Succinyl-2-L-amino-6-oxoheptanedioate + L-Glutamate (R04475, EC 2.6.1.17). Catalysed by acetylornithine/N-succinyldiaminopimelate aminotransferase: argD (Cp3995_0968), argD (Cp3995_0969); N-succinyldiaminopimelate aminotransferase: Cp3995_0598.
(7) N-Succinyl-LL-2,6-diaminoheptanedioate <=> LL-2,6-Diaminoheptanedioate. N-Succinyl-LL-2,6-diaminoheptanedioate + H2O <=> Succinate + LL-2,6-Diaminoheptanedioate (R02734, EC 3.5.1.18). Catalysed by succinyl-diaminopimelate desuccinylase: dapE (Cp3995_0791).
(8) LL-2,6-Diaminoheptanedioate <=> meso-2,6-Diaminoheptanedioate (R02735, EC 5.1.1.7). Catalysed by diaminopimelate epimerase: dapF (Cp3995_1273).
(9) meso-2,6-Diaminoheptanedioate <=> L-Lysine. meso-2,6-Diaminoheptanedioate <=> L-Lysine + CO2 (R00451, EC 4.1.1.20). Catalysed by diaminopimelate decarboxylase: lysA (Cp3995_0631), lysA (Cp3995_0845).

## Cobalamin biosynthesis, cobyrinate a,c-diamide => cobalamin (module M00122, complete in this genome)
(1) Cob(II)yrinate a,c diamide <=> Adenosyl cobyrinate a,c diamide. 2 ATP + 2 Cob(II)yrinate a,c diamide + [Reduced NADPH---hemoprotein reductase] <=> 2 Triphosphate + 2 Adenosyl cobyrinate a,c diamide + [Oxidized NADPH---hemoprotein reductase] (R12184, EC 2.5.1.17). Catalysed by cob(I)alamin adenosyltransferase: yvqK (Cp3995_1744); cob(I)alamin adenosyltransferase: cobO (Cp3995_1324).
(2) Adenosyl cobyrinate a,c diamide <=> Adenosyl cobyrinate hexaamide. Adenosyl cobyrinate a,c diamide + 4 L-Glutamine + 4 ATP + 4 H2O <=> Adenosyl cobyrinate hexaamide + 4 L-Glutamate + 4 Orthophosphate + 4 ADP (R05225, EC 6.3.5.10). Catalysed by adenosylcobyric acid synthase: cobQ (Cp3995_1332).
(3) Adenosyl cobyrinate hexaamide <=> Adenosyl cobinamide. ATP + Adenosyl cobyrinate hexaamide + (R)-1-Aminopropan-2-ol <=> ADP + Orthophosphate + Adenosyl cobinamide (R07302, EC 6.3.1.10). Catalysed by adenosylcobinamide-phosphate synthase: cobD (Cp3995_1537).
(4) Adenosyl cobinamide <=> Adenosyl cobinamide phosphate. Adenosyl cobinamide + ATP <=> Adenosyl cobinamide phosphate + ADP (R05221, EC 2.7.1.156). Catalysed by adenosylcobinamide kinase / adenosylcobinamide-phosphate guanylyltransferase: cobU (Cp3995_1469). Alternatively: Adenosyl cobinamide + GTP <=> Adenosyl cobinamide phosphate + GDP (R06558, EC 2.7.1.156). Catalysed by adenosylcobinamide kinase / adenosylcobinamide-phosphate guanylyltransferase: cobU.
  Alternative to steps 3-4: Adenosyl cobyrinate hexaamide <=> Adenosyl cobinamide phosphate. Adenosyl cobyrinate hexaamide + D-1-Aminopropan-2-ol O-phosphate + ATP <=> Adenosyl cobinamide phosphate + ADP + Orthophosphate (R06529, EC 6.3.1.10). Catalysed by adenosylcobinamide-phosphate synthase: cobD.
(5) Adenosyl cobinamide phosphate <=> Adenosine-GDP-cobinamide. Adenosyl cobinamide phosphate + GTP <=> Adenosine-GDP-cobinamide + Diphosphate (R05222, EC 2.7.7.62). Catalysed by adenosylcobinamide kinase / adenosylcobinamide-phosphate guanylyltransferase: cobU.
(6) New starting compound: Dimethylbenzimidazole <=> N1-(5-Phospho-alpha-D-ribosyl)-5,6-dimethylbenzimidazole. Nicotinate D-ribonucleotide + Dimethylbenzimidazole <=> Nicotinate + N1-(5-Phospho-alpha-D-ribosyl)-5,6-dimethylbenzimidazole + H+ (R04148, EC 2.4.2.21). Catalysed by nicotinate-nucleotide--dimethylbenzimidazole phosphoribosyltransferase: cobT (Cp3995_1470).
(7) N1-(5-Phospho-alpha-D-ribosyl)-5,6-dimethylbenzimidazole <=> alpha-Ribazole. N1-(5-Phospho-alpha-D-ribosyl)-5,6-dimethylbenzimidazole + H2O <=> alpha-Ribazole + Orthophosphate (R04594, EC 3.1.3.73). Catalysed by ribonuclease H / adenosylcobalamin/alpha-ribazole phosphatase: Cp3995_1530.
(8) Adenosine-GDP-cobinamide + alpha-Ribazole <=> Cobamide coenzyme. Cobamide coenzyme + GMP <=> Adenosine-GDP-cobinamide + alpha-Ribazole (R05223, EC 2.7.8.26). Catalysed by adenosylcobinamide-GDP ribazoletransferase: cobS (Cp3995_1471).

## Gluconeogenesis, oxaloacetate => fructose-6P (module M00003, complete in this genome)
(1) Oxaloacetate <=> Phosphoenolpyruvate. GTP + Oxaloacetate <=> GDP + Phosphoenolpyruvate + CO2 (R00431, EC 4.1.1.32). Catalysed by phosphoenolpyruvate carboxykinase (GTP): pckG (Cp3995_1997). Alternatively: ITP + Oxaloacetate <=> IDP + Phosphoenolpyruvate + CO2 (R00726, EC 4.1.1.32). Catalysed by phosphoenolpyruvate carboxykinase (GTP): pckG.
(2) Phosphoenolpyruvate <=> 2-Phospho-D-glycerate. Reaction R00658 (eno), as in step 9 of module M00001.
(3) 2-Phospho-D-glycerate <=> 3-Phospho-D-glycerate. Reaction R01518 (gpmA), as in step 8 of module M00001.
(4) 3-Phospho-D-glycerate <=> 3-Phospho-D-glyceroyl phosphate. Reaction R01512 (pgk), as in step 7 of module M00001.
(5) 3-Phospho-D-glyceroyl phosphate <=> D-Glyceraldehyde 3-phosphate. Reaction R01061 (gapA, gap), as in step 6 of module M00001.
(6) D-Glyceraldehyde 3-phosphate <=> Glycerone phosphate. Reaction R01015 (tpiA), as in step 5 of module M00001.
(7) Glycerone phosphate + D-Glyceraldehyde 3-phosphate <=> D-Fructose 1,6-bisphosphate. Reaction R01068 (fbaA), as in step 4 of module M00001.
(8) D-Fructose 1,6-bisphosphate <=> D-Fructose 6-phosphate. D-Fructose 1,6-bisphosphate + H2O <=> D-Fructose 6-phosphate + Orthophosphate (R00762, EC 3.1.3.11). Catalysed by fructose-1,6-bisphosphatase II: glpX (Cp3995_0750).

## C5 isoprenoid biosynthesis, non-mevalonate pathway (module M00096, complete in this genome)
(1) D-Glyceraldehyde 3-phosphate + Pyruvate <=> 1-Deoxy-D-xylulose 5-phosphate. Pyruvate + D-Glyceraldehyde 3-phosphate <=> 1-Deoxy-D-xylulose 5-phosphate + CO2 (R05636, EC 2.2.1.7). Catalysed by 1-deoxy-D-xylulose-5-phosphate synthase: dxs (Cp3995_1225).
(2) 1-Deoxy-D-xylulose 5-phosphate <=> 2-C-Methyl-D-erythritol 4-phosphate. 2-C-Methyl-D-erythritol 4-phosphate + NADP+ <=> 1-Deoxy-D-xylulose 5-phosphate + NADPH + H+ (R05688, EC 1.1.1.267). Catalysed by 1-deoxy-D-xylulose-5-phosphate reductoisomerase: dxr (Cp3995_1337).
(3) 2-C-Methyl-D-erythritol 4-phosphate <=> 4-(Cytidine 5'-diphospho)-2-C-methyl-D-erythritol. 2-C-Methyl-D-erythritol 4-phosphate + CTP <=> 4-(Cytidine 5'-diphospho)-2-C-methyl-D-erythritol + Diphosphate (R05633, EC 2.7.7.60). Catalysed by 2-C-methyl-D-erythritol 4-phosphate cytidylyltransferase: ispD (Cp3995_1808).
(4) 4-(Cytidine 5'-diphospho)-2-C-methyl-D-erythritol <=> 2-Phospho-4-(cytidine 5'-diphospho)-2-C-methyl-D-erythritol. 4-(Cytidine 5'-diphospho)-2-C-methyl-D-erythritol + ATP <=> 2-Phospho-4-(cytidine 5'-diphospho)-2-C-methyl-D-erythritol + ADP (R05634, EC 2.7.1.148). Catalysed by 4-diphosphocytidyl-2-C-methyl-D-erythritol kinase: ispE (Cp3995_0694).
(5) 2-Phospho-4-(cytidine 5'-diphospho)-2-C-methyl-D-erythritol <=> 2-C-Methyl-D-erythritol 2,4-cyclodiphosphate. 2-Phospho-4-(cytidine 5'-diphospho)-2-C-methyl-D-erythritol <=> 2-C-Methyl-D-erythritol 2,4-cyclodiphosphate + CMP (R05637, EC 4.6.1.12). Catalysed by 2-C-methyl-D-erythritol 2,4-cyclodiphosphate synthase: ispF (Cp3995_1807).
